One subsystem of NT5032 (franciscozorrilla/melanie_screen_GEMs), a genome-scale metabolic model of an organism or community that the file does not name: 40 reactions and 31 genes.
The model file names no subsystems; reactions are grouped by the subsystem or pathway that their identifiers have in BiGG, VMH, KEGG or MetaCyc, so a group may be only a fragment of its pathway.

1. Arsenate reductase, EC 1.20.4.1
   Arsenate + 2 Reduced glutathione => Arsenite + Oxidized glutathione + H2O  (cytosol)
   Genes: NZ_CP075979_1_2544

2. Calcium (Ca+2) transport out via proton antiport (periplasm)
   Calcium [cytosol] + H+ [periplasm] => H+ [cytosol] + Calcium [periplasm]
   Genes: NZ_CP075979_1_1539

3. Calcium / sodium antiporter (1:1)
   Calcium [cytosol] + Sodium [periplasm] <=> Sodium [cytosol] + Calcium [periplasm]
   Genes: NZ_CP075979_1_1728

4. Chloride transport out via proton antiport (2:1) (periplasm)
   H+ [cytosol] + 2 Chloride [periplasm] => 2 Chloride [cytosol] + H+ [periplasm]
   Genes: NZ_CP075979_1_2093 or NZ_CP075979_1_593

5. Copper transport in via permease (no H+)
   Cu2+ [periplasm] => Cu2+ [cytosol]
   Genes: NZ_CP075979_1_731

6. Fe-enterobactin transport via ABC system (periplasm), EC 3.6.3.34
   ATP [cytosol] + H2O [cytosol] + Fe-enterobactin [periplasm] => ADP [cytosol] + Fe-enterobactin [cytosol] + H+ [cytosol] + Phosphate [cytosol]
   Genes: NZ_CP075979_1_1226 or NZ_CP075979_1_250

7. Fe-enterobactin reduction (Fe(III)-unloading)
   2 Fe-enterobactin + Reduced riboflavin => 2 Enterochelin + 2 Fe2+ + 2 H+ + Riboflavin  (cytosol)

8. Iron (Fe+2) transport out via proton antiport (periplasm)
   Fe2+ [cytosol] + H+ [periplasm] => H+ [cytosol] + Fe2+ [periplasm]
   Genes: NZ_CP075979_1_608

9. Iron (II) transport via ABC system (periplasm)
   ATP [cytosol] + H2O [cytosol] + Fe2+ [periplasm] => ADP [cytosol] + Fe2+ [cytosol] + H+ [cytosol] + Phosphate [cytosol]
   Genes: NZ_CP075979_1_32

10. Iron (+2) transport in via permease (no H+)
   Fe2+ [periplasm] => Fe2+ [cytosol]
   Genes: NZ_CP075979_1_731

11. Ferroxidase, EC 1.16.3.1
   4 Fe2+ + 4 H+ + O2 => 4 Fe3+ + 2 H2O  (periplasm)

12. Iron (III) transport via ABC system (periplasm to cytoplasm), EC 3.6.3.30
   ATP [cytosol] + H2O [cytosol] + Fe3+ [periplasm] => ADP [cytosol] + Fe3+ [cytosol] + H+ [cytosol] + Phosphate [cytosol]
   Genes: (NZ_CP075979_1_1431 and NZ_CP075979_1_455) or (NZ_CP075979_1_1431 and NZ_CP075979_1_454 and NZ_CP075979_1_455)

13. Enterochelin transport (secretion periplasm)
   Enterochelin [periplasm] + H+ [periplasm] => H+ [cytosol] + Enterochelin [extracellular space]

14. Mercury (Hg+2) transport out via proton antiport (periplasm)
   Hg2+ [cytosol] + H+ [periplasm] => H+ [cytosol] + Hg2+ [periplasm]
   Genes: NZ_CP075979_1_608

15. Potassium ABC transporter (periplasm), EC 3.6.3.12
   ATP [cytosol] + H2O [cytosol] + Potassium [periplasm] => ADP [cytosol] + H+ [cytosol] + Potassium [cytosol] + Phosphate [cytosol]
   Genes: NZ_CP075979_1_1138 and NZ_CP075979_1_1139

16. Potassium transport in via proton symport (periplasm)
   H+ [periplasm] + Potassium [periplasm] => H+ [cytosol] + Potassium [cytosol]
   Genes: NZ_CP075979_1_1162 or NZ_CP075979_1_489

17. Magnesium (Mg+2) transport in/out via proton antiport (periplasm)
   2 H+ [cytosol] + Magnesium [periplasm] <=> Magnesium [cytosol] + 2 H+ [periplasm]

18. Magnesium (Mg+2) ABC transporter (ubtake, periplasm), EC 3.6.3.2
   ATP [cytosol] + H2O [cytosol] + Magnesium [periplasm] => ADP [cytosol] + H+ [cytosol] + Magnesium [cytosol] + Phosphate [cytosol]
   Genes: NZ_CP075979_1_1087 or NZ_CP075979_1_1398 or NZ_CP075979_1_350 or NZ_CP075979_1_595

19. Nitrious oxide transport (diffusion)
   Nitrous oxide [periplasm] <=> Nitrous oxide [cytosol]
   Genes: none (spontaneous)

20. Ammonia reversible transport (periplasm)
   Ammonium [periplasm] <=> Ammonium [cytosol]
   Genes: none (spontaneous)

21. Nitrite transport in via proton symport, reversible (periplasm)
   H+ [periplasm] + Nitrite [periplasm] <=> H+ [cytosol] + Nitrite [cytosol]
   Genes: NZ_CP075979_1_1606

22. O2 transport via diffusion (periplasm)
   O2 [periplasm] <=> O2 [cytosol]
   Genes: none (spontaneous)

23. Salmochelin S4 Fe III transport via ABC system periplasm
   ATP [cytosol] + H2O [cytosol] + Salmochelin-S4-Fe-III [periplasm] => ADP [cytosol] + H+ [cytosol] + Phosphate [cytosol] + Salmochelin-S4-Fe-III [cytosol]
   Genes: NZ_CP075979_1_1226 or NZ_CP075979_1_250 or (NZ_CP075979_1_2465 and NZ_CP075979_1_2467)

24. Salmochelin S4 Fe III reduction Fe III unloading
   Reduced riboflavin + 2 Salmochelin-S4-Fe-III => 2 Fe2+ + 2 H+ + Riboflavin + 2 Salmochelin-S4  (cytosol)

25. Salmochelin S4 transport secretion periplasm
   H+ [periplasm] + Salmochelin-S4 [periplasm] => H+ [cytosol] + Salmochelin-S4 [extracellular space]

26. Sulfate transport via ABC system (periplasm), EC 3.6.3.25
   ATP [cytosol] + H2O [cytosol] + Sulfate [periplasm] => ADP [cytosol] + H+ [cytosol] + Phosphate [cytosol] + Sulfate [cytosol]
   Genes: NZ_CP075979_1_1431 or NZ_CP075979_1_2272

27. Cadmium (Cd+2) transport out via proton antiport (periplasm)
   Cadmium [cytosol] + H+ [periplasm] => H+ [cytosol] + Cadmium [periplasm]
   Genes: NZ_CP075979_1_608

28. Cadmium (+2) transport in via permease (no H+)
   Cadmium [periplasm] => Cadmium [cytosol]
   Genes: NZ_CP075979_1_731

29. Cobalt II transport via ABC system periplasm I
   ATP [cytosol] + H2O [cytosol] + Co2+ [periplasm] => ADP [cytosol] + Co2+ [cytosol] + H+ [cytosol] + Phosphate [cytosol]
   Genes: NZ_CP075979_1_1667 or (NZ_CP075979_1_218 and NZ_CP075979_1_221)

30. Cobalt (Co+2) transport out via proton antiport (periplasm)
   Co2+ [cytosol] + H+ [periplasm] => H+ [cytosol] + Co2+ [periplasm]
   Genes: NZ_CP075979_1_608

31. Cobalt transport in via permease (no H+)
   Co2+ [periplasm] => Co2+ [cytosol]
   Genes: NZ_CP075979_1_731

32. Manganese (Mn+2) transport out via proton antiport (periplasm)
   Mn2+ [cytosol] + H+ [periplasm] => H+ [cytosol] + Mn2+ [periplasm]
   Genes: NZ_CP075979_1_608

33. Manganese transport in via permease (no H+)
   Mn2+ [periplasm] => Mn2+ [cytosol]
   Genes: NZ_CP075979_1_731

34. Manganese Mn2 transport via ABC system periplasm, EC 3.6.3.35
   ATP [cytosol] + H2O [cytosol] + Mn2+ [periplasm] => ADP [cytosol] + H+ [cytosol] + Mn2+ [cytosol] + Phosphate [cytosol]
   Genes: NZ_CP075979_1_367

35. Nickle (Ni+2) transport out via proton antiport (periplasm)
   Nickel [cytosol] + H+ [periplasm] => H+ [cytosol] + Nickel [periplasm]
   Genes: NZ_CP075979_1_608

36. Nickel transport via ABC system (uptake, periplasm), EC 3.6.3.24
   ATP [cytosol] + H2O [cytosol] + Nickel [periplasm] => ADP [cytosol] + H+ [cytosol] + Nickel [cytosol] + Phosphate [cytosol]
   Genes: NZ_CP075979_1_1087 or NZ_CP075979_1_1667

37. Zinc (Zn+2) ABC transporter, efflux (periplasm), EC 3.6.3.5
   ATP [cytosol] + H2O [cytosol] + Zinc [cytosol] => ADP [cytosol] + H+ [cytosol] + Phosphate [cytosol] + Zinc [periplasm]
   Genes: NZ_CP075979_1_2485

38. Zinc transport in via permease (no H+)
   Zinc [periplasm] => Zinc [cytosol]
   Genes: NZ_CP075979_1_731

39. Zinc (Zn+2) transport out via proton antiport (periplasm)
   Zinc [cytosol] + H+ [periplasm] => H+ [cytosol] + Zinc [periplasm]
   Genes: NZ_CP075979_1_608

40. Zinc (Zn+2) transport via ABC system (periplasm), EC 3.6.3.5
   ATP [cytosol] + H2O [cytosol] + Zinc [periplasm] => ADP [cytosol] + H+ [cytosol] + Phosphate [cytosol] + Zinc [cytosol]
   Genes: NZ_CP075979_1_144 or NZ_CP075979_1_1667

Subsystem: Inorganic Ion Transport and Metabolism